Cysteine Metabolism in an organism or community that the file does not name
Subsystem of EcuniculiEC3 (maureencarey/paradigm), a genome-scale metabolic model of an organism or community that the file does not name. It holds 7 reactions and 7 genes.
The model file names no subsystems; reactions are grouped by the subsystem or pathway that their identifiers have in BiGG, VMH, KEGG or MetaCyc, so a group may be only a fragment of its pathway.

1. Alanyl aminopeptidase (cys-gly) (AMPTASECG), EC 3.4.13.18, 3.4.11.23, 3.4.13.-, 3.4.11.1, 3.4.11.2
   Cys Gly + H2O -> L-Cysteine + Glycine  (cytosol)
   Genes: AEWR_080030-t26_1-p1 or AEWR_101720-t26_1-p1 or AEWR_111770-t26_1-p1

2. Cysteine Desulfhydrase (CYSDS), EC 4.4.1.28, 4.4.1.1, 4.4.1.8
   L-Cysteine + H2O -> Hydrogen sulfide + Ammonium + Pyruvate  (cytosol)

3. Sulfate adenyltransferase (SADT2), EC 2.7.7.4
   ATP + GTP + H2O + Sulfate -> Adenosine 5'-phosphosulfate + GDP + Phosphate + Diphosphate  (cytosol)
   Genes: AEWR_041050-t26_1-p1 or AEWR_090070-t26_1-p1

4. Adenylyl-sulfate kinase (ADSK), EC 2.7.1.25
   Adenosine 5'-phosphosulfate + ATP -> ADP + H+ + 3'-Phosphoadenylyl sulfate  (cytosol)
   Genes: AEWR_041050-t26_1-p1

5. Phosphoadenylyl-sulfate reductase (glutaredoxin) (PAPSR2), EC 1.8.4.8
   Glutaredoxin (reduced) + 3'-Phosphoadenylyl sulfate -> Glutaredoxin (oxidized) + 2 H+ + Adenosine 3',5'-bisphosphate + Sulfite  (cytosol)
   Genes: AEWR_051390-t26_1-p1

6. 3',5'-bisphosphate nucleotidase (BPNT), EC 3.1.3.97, 3.1.3.7
   H2O + Adenosine 3',5'-bisphosphate -> AMP + Phosphate  (cytosol)

7. Sulfite reductase (NADPH2) (SULR), EC 1.8.1.2
   5 H+ + 3 NADPH + Sulfite -> 3 H2O + Hydrogen sulfide + 3 NADP+  (cytosol)
   Genes: AEWR_050170-t26_1-p1